One subsystem of EColiCore2_deFBA (YannickDuport/rdeFBA-Variability), a genome-scale metabolic model of an organism or community that the file does not name: 4 reactions and 4 genes.
The model file names no subsystems; reactions are grouped by the subsystem or pathway that their identifiers have in BiGG, VMH, KEGG or MetaCyc, so a group may be only a fragment of its pathway.

- 3-Phospho-D-glycerate + NAD+ => 3-Phosphohydroxypyruvate + H+ + NADH in the cytosol. Phosphoglycerate dehydrogenase (EC 1.1.1.95), encoded by R_PGCD_enzyme_gene.
- 3-Phosphohydroxypyruvate + L-Glutamate => 2-Oxoglutarate + O-Phospho-L-serine in the cytosol. Phosphoserine transaminase (EC 2.6.1.52), encoded by R_PSERT_enzyme_gene.
- H2O + O-Phospho-L-serine => Phosphate + L-Serine in the cytosol. Phosphoserine phosphatase (L-serine) (EC 3.1.3.3), encoded by R_PSP_L_enzyme_gene.
- L-Serine + 5,6,7,8-Tetrahydrofolate <=> Glycine + H2O + 5,10-Methylenetetrahydrofolate in the cytosol. Glycine hydroxymethyltransferase, reversible (EC 2.1.2.1), encoded by R_GHMT2r_enzyme_gene.

Genes: R_GHMT2r_enzyme_gene, R_PGCD_enzyme_gene, R_PSERT_enzyme_gene, R_PSP_L_enzyme_gene

Subsystem: Glycine and Serine Metabolism